bin36.fa_assembly.RAST.mdl (vicru93/Community-scale-metabolic-modelling-in-AD): Lysine biosynthesis
Organism: an organism or community that the file does not name
10 reactions and 17 genes.
The model file names no subsystems; reactions are grouped by the subsystem or pathway that their identifiers have in BiGG, VMH, KEGG or MetaCyc, so a group may be only a fragment of its pathway.

1. UDP-N-acetylmuramoyl-L-alanyl-D-glutamate:(L)-meso-2,6-diaminoheptanedioate gamma-ligase (ADP-forming), EC 6.3.2.13
   ATP + meso-2,6-Diaminopimelate + UDP-N-acetylmuramoyl-L-alanyl-D-glutamate -> ADP + Phosphate + H+ + UDP-N-acetylmuramoyl-L-alanyl-D-gamma-glutamyl-meso-2-6-diaminopimelate  (cytosol)
   Genes: bin36.fa_assembly.RAST.CDS.921 and bin36.fa_assembly.RAST.CDS.921_mRNA
   Rhea 23677, 23679; KEGG R02788; MetaNetX MNXR138890, MNXR107722

2. UDP-N-acetylmuramoyl-L-alanyl-D-glutamyl-meso-2,6-diaminoheptanedioate:D-alanyl-D-alanine ligase(ADP-forming), EC 6.3.2.10, 6.3.2.15
   ATP + Ala-Ala + UDP-N-acetylmuramoyl-L-alanyl-D-gamma-glutamyl-meso-2-6-diaminopimelate -> ADP + Phosphate + H+ + UDP-N-acetylmuramoyl-L-alanyl-D-glutamyl-6-carboxy-L-lysyl-D-alanyl- D-alanine  (cytosol)
   Genes: bin36.fa_assembly.RAST.CDS.1312 and bin36.fa_assembly.RAST.CDS.1312_mRNA
   Rhea 28375, 28377; KEGG R04617; MetaNetX MNXR139294

3. meso-2,6-diaminoheptanedioate carboxy-lyase (L-lysine-forming), EC 4.1.1.20
   H+ + meso-2,6-Diaminopimelate -> CO2 + L-Lysine  (cytosol)
   Genes: bin36.fa_assembly.RAST.CDS.1480 and bin36.fa_assembly.RAST.CDS.1100_mRNA and bin36.fa_assembly.RAST.CDS.1480_mRNA and bin36.fa_assembly.RAST.CDS.1100
   Rhea 15102, 15104; KEGG R00451; MetaNetX MNXR97141

4. N-Succinyl-LL-2,6-diaminoheptanedioate amidohydrolase, EC 3.5.1.18
   H2O + N-Succinyl-L-2,6-diaminopimelate <-> Succinate + LL-2,6-Diaminopimelate  (cytosol)
   Genes: bin36.fa_assembly.RAST.CDS.1567_mRNA and bin36.fa_assembly.RAST.CDS.1567
   Rhea 22611; KEGG R02734; MetaNetX MNXR104300

5. LL-2,6-diaminoheptanedioate:2-oxoglutarate aminotransferase, EC 2.6.1.83
   2-Oxoglutarate + LL-2,6-Diaminopimelate -> H2O + L-Glutamate + H+ + tetrahydrodipicolinate  (cytosol)
   Genes: bin36.fa_assembly.RAST.CDS.1099
   Rhea 23991; KEGG R07613; MetaNetX MNXR97144, MNXR138205

6. 2,3,4,5-Tetrahydrodipicolinate:NADP+ oxidoreductase, EC 1.3.1.26
   NADP + tetrahydrodipicolinate <-> NADPH + H+ + Dihydrodipicolinate  (cytosol)
   Genes: bin36.fa_assembly.RAST.CDS.450 and bin36.fa_assembly.RAST.CDS.450_mRNA
   Rhea 35334; KEGG R04199; MetaNetX MNXR139260, MNXR142020

7. 2,3,4,5-tetrahydrodipicolinate:NADP+ 4-oxidoreductase
   H2O + NADP + tetrahydrodipicolinate <-> NADPH + H+ + (2S,4S)-4-Hydroxy-2,3,4,5-tetrahydrodipicolinate  (cytosol)
   Genes: bin36.fa_assembly.RAST.CDS.450 and bin36.fa_assembly.RAST.CDS.450_mRNA
   KEGG R04199

8. 2,3,4,5-tetrahydrodipicolinate:NAD+ 4-oxidoreductase, EC 1.17.1.8
   H2O + NAD + tetrahydrodipicolinate <-> NADH + H+ + (2S,4S)-4-Hydroxy-2,3,4,5-tetrahydrodipicolinate  (cytosol)
   Genes: bin36.fa_assembly.RAST.CDS.450 and bin36.fa_assembly.RAST.CDS.450_mRNA
   KEGG R04198

9. L-aspartate-4-semialdehyde hydro-lyase [adding pyruvate and cyclizing; (2S,4S)-4-hydroxy-2,3,4,5-tetrahydrodipicolinate-forming], EC 4.3.3.7
   Pyruvate + L-Aspartate4-semialdehyde -> H2O + H+ + (2S,4S)-4-Hydroxy-2,3,4,5-tetrahydrodipicolinate  (cytosol)
   Genes: bin36.fa_assembly.RAST.CDS.451_mRNA and bin36.fa_assembly.RAST.CDS.451 and bin36.fa_assembly.RAST.CDS.406 and bin36.fa_assembly.RAST.CDS.406_mRNA
   KEGG R10147; MetaNetX MNXR113514

10. rxn03012, EC 3.5.99.-
   L-2-Amino-6-oxopimelate -> H2O + H+ + tetrahydrodipicolinate  (cytosol)
   Rhea 24800, 24798; KEGG R04336; MetaNetX MNXR108820, MNXR139271